One subsystem of AGORA 1.03 Neisseria subflava NJ9703, a genome-scale metabolic model of Neisseria subflava NJ9703: 4 reactions and 2 genes.

1. glycogen phosphorylase
   Glycogen + phosphate => D-Glucose 1-phosphate  (cytosol)
   Genes: g.2187.peg.1060

2. maltose-6-phosphate hydrolase
   H2O + Maltose 6-phosphate => D-Glucose 6-phosphate + D-glucose  (cytosol)

3. Maltose phosphorylase
   Maltose + phosphate <=> beta D-Glucose 1-phosphate + D-glucose  (cytosol)
   Genes: g.2187.peg.579 and g.2187.peg.579

4. alpha,alpha-Trehalose:orthophosphate beta-D-glucosyltransferase
   phosphate + Trehalose <=> beta D-Glucose 1-phosphate + D-glucose  (cytosol)
   Genes: g.2187.peg.579 and g.2187.peg.579

Genes: g.2187.peg.1060, g.2187.peg.579

Subsystem: Starch and sucrose metabolism